Blood Group Biosynthesis in Mus musculus
Subsystem of all_models_refined (auz107/DS_Lab), a genome-scale metabolic model of Mus musculus. It holds 31 reactions and 8 genes.

1. UDP-GlcNAc:betaGal beta-1,3-N-acetylglucosaminyltransferase 3, Golgi apparatus (B3GNT311g)
   (Gal)2 (GalNAc)1 (Glc)1 (GlcNAc)1 (LFuc)1 (Cer)1 + UDPgalactose → (Gal)3 (GalNAc)1 (Glc)1 (GlcNAc)1 (LFuc)1 (Cer)1 + H+ + UDP C9H11N2O12P2  (Golgi apparatus)
   Genes: B3gnt3

2. Galactoside 2-alpha-L-fucosyltransferase 1 (FUT15g)
   (Gal)3 (GalNAc)1 (Glc)1 (GlcNAc)1 (LFuc)1 (Cer)1 + GDP-L-fucose → Type IIIH glycolipid + GDP C10H12N5O11P2 + H+  (Golgi apparatus)
   Genes: Fut1

3. UDP-GlcNAc:betaGal beta-1,3-N-acetylglucosaminyltransferase 3, Golgi apparatus (B3GNT313g)
   (Gal)3 (GalNAc)1 (Glc)1 (GlcNAc)2 (LFuc)1 (Cer)1 + UDPgalactose → (Gal)4 (GalNAc)1 (Glc)1 (GlcNAc)2 (LFuc)1 (Cer)1 + H+ + UDP C9H11N2O12P2  (Golgi apparatus)
   Genes: B3gnt3

4. Galactoside 2-alpha-L-fucosyltransferase 1 (FUT17g)
   (Gal)4 (GalNAc)1 (Glc)1 (GlcNAc)2 (LFuc)1 (Cer)1 + GDP-L-fucose → (Gal)4 (GalNAc)1 (Glc)1 (GlcNAc)2 (LFuc)2 (Cer)1 + GDP C10H12N5O11P2 + H+  (Golgi apparatus)
   Genes: Fut1

5. UDP-GlcNAc:betaGal beta-1,3-N-acetylglucosaminyltransferase 5 (B3GNT51g)
   Galactosyl glucosyl ceramide + UDP-N-acetyl-D-glucosamine → (Gal)1 (Glc)1 (GlcNAc)1 (Cer)1 + H+ + UDP C9H11N2O12P2  (Golgi apparatus)
   Genes: B3gnt5

6. Beta galactosyltransferase (B3GALTg)
   (Gal)1 (Glc)1 (GlcNAc)1 (Cer)1 + UDPgalactose → Lc4Cer + H+ + UDP C9H11N2O12P2  (Golgi apparatus)

7. Galactoside 2-alpha-L-fucosyltransferase 1 (FUT12g), EC 2.4.1.69
   Lc4Cer + GDP-L-fucose → Type IH glycolipid + GDP C10H12N5O11P2 + H+  (Golgi apparatus)
   Genes: Fut1

8. UDP-GlcNAc:betaGal beta-1,3-N-acetylglucosaminyltransferase 3, Golgi apparatus (B3GNT310g)
   (Gal)1 (Glc)1 (GlcNAc)1 (Cer)1 + UDPgalactose → Lactoneotetraosylceramide + H+ + UDP C9H11N2O12P2  (Golgi apparatus)
   Genes: B3gnt3

9. UDP-GlcNAc:betaGal beta-1,3-N-acetylglucosaminyltransferase 1 (B3GNT11g)
   Lactoneotetraosylceramide + UDP-N-acetyl-D-glucosamine → NLc5Cer + H+ + UDP C9H11N2O12P2  (Golgi apparatus)
   Genes: B3gnt2

10. UDP-GlcNAc:betaGal beta-1,3-N-acetylglucosaminyltransferase 3, Golgi apparatus (B3GNT312g)
   NLc5Cer + UDPgalactose → I-antigen + H+ + UDP C9H11N2O12P2  (Golgi apparatus)
   Genes: B3gnt3

11. UDP-GlcNAc:betaGal beta-1,3-N-acetylglucosaminyltransferase 1 (B3GNT12g)
   I-antigen + UDP-N-acetyl-D-glucosamine → NLc7Cer + H+ + UDP C9H11N2O12P2  (Golgi apparatus)
   Genes: (B3gnt2) or (B3gnt2)

12. UDP-GlcNAc:betaGal beta-1,3-N-acetylglucosaminyltransferase 3, Golgi apparatus (B3GNT315g)
   NLc7Cer + UDPgalactose → NLc8Cer + H+ + UDP C9H11N2O12P2  (Golgi apparatus)
   Genes: B3gnt3

13. Alpha-(1,3)-fucosyltransferase (FUT99g)
   NLc8Cer + GDP-L-fucose → (Gal)4 (Glc)1 (GlcNAc)3 (LFuc)1 (Cer)1 + GDP C10H12N5O11P2 + H+  (Golgi apparatus)
   Genes: Fut9

14. Alpha-(1,3)-fucosyltransferase (FUT910g)
   (Gal)4 (Glc)1 (GlcNAc)3 (LFuc)1 (Cer)1 + GDP-L-fucose → (Gal)4 (Glc)1 (GlcNAc)3 (LFuc)2 (Cer)1 + GDP C10H12N5O11P2 + H+  (Golgi apparatus)
   Genes: Fut9

15. Alpha-(1,3)-fucosyltransferase (FUT911g)
   (Gal)4 (Glc)1 (GlcNAc)3 (LFuc)2 (Cer)1 + GDP-L-fucose → (Gal)4 (Glc)1 (GlcNAc)3 (LFuc)3 (Cer)1 + GDP C10H12N5O11P2 + H+  (Golgi apparatus)
   Genes: Fut9

16. Galactoside 2-alpha-L-fucosyltransferase 1 (FUT16g)
   I-antigen + GDP-L-fucose → VI2Fuc-nLc6 + GDP C10H12N5O11P2 + H+  (Golgi apparatus)
   Genes: Fut1

17. Alpha-(1,3)-fucosyltransferase (FUT94g)
   VI2Fuc-nLc6 + GDP-L-fucose → (Gal)3 (Glc)1 (GlcNAc)2 (LFuc)2 (Cer)1 + GDP C10H12N5O11P2 + H+  (Golgi apparatus)
   Genes: Fut9

18. Alpha-(1,3)-fucosyltransferase (FUT95g)
   (Gal)3 (Glc)1 (GlcNAc)2 (LFuc)2 (Cer)1 + GDP-L-fucose → (Gal)3 (Glc)1 (GlcNAc)2 (LFuc)3 (Cer)1 + GDP C10H12N5O11P2 + H+  (Golgi apparatus)
   Genes: Fut9

19. Alpha-(1,3)-fucosyltransferase (FUT96g)
   I-antigen + GDP-L-fucose → V3Fuc-nLc6Cer + GDP C10H12N5O11P2 + H+  (Golgi apparatus)
   Genes: Fut9

20. Alpha-(1,3)-fucosyltransferase (FUT97g)
   V3Fuc-nLc6Cer + GDP-L-fucose → V3Fuc,III3Fuc-nLc6Cer + GDP C10H12N5O11P2 + H+  (Golgi apparatus)
   Genes: Fut9

21. Alpha-(1,3)-fucosyltransferase (FUT98g)
   I-antigen + GDP-L-fucose → III3Fuc-nLc6Cer + GDP C10H12N5O11P2 + H+  (Golgi apparatus)
   Genes: Fut9

22. N-acetyllactosaminide beta-1,6-N-acetylglucosaminyl-transferase (GCNTg)
   I-antigen + UDP-N-acetyl-D-glucosamine → (Gal)3 (Glc)1 (GlcNAc)3 (Cer)1 + H+ + UDP C9H11N2O12P2  (Golgi apparatus)
   Genes: Gcnt2

23. UDP-GlcNAc:betaGal beta-1,3-N-acetylglucosaminyltransferase 3, Golgi apparatus (B3GNT314g)
   (Gal)3 (Glc)1 (GlcNAc)3 (Cer)1 + UDPgalactose → I-antigen + H+ + UDP C9H11N2O12P2  (Golgi apparatus)
   Genes: B3gnt3

24. Galactoside 2-alpha-L-fucosyltransferase 1 (FUT18g)
   I-antigen + 2 GDP-L-fucose → (Gal)4 (Glc)1 (GlcNAc)3 (LFuc)2 (Cer)1 + 2 GDP C10H12N5O11P2 + 2 H+  (Golgi apparatus)
   Genes: Fut1

25. Type 2 lactosamine alpha-2,3-sialyltransferase (ST3GAL62g)
   CMP-N-acetylneuraminate + I-antigen → VI3NeuAc-nLc6Cer + CMP C9H12N3O8P + H+  (Golgi apparatus)
   Genes: St3gal6

26. Galactoside 2-alpha-L-fucosyltransferase 1 (FUT14g)
   Lactoneotetraosylceramide + GDP-L-fucose → Type IIH glycolipid + GDP C10H12N5O11P2 + H+  (Golgi apparatus)
   Genes: Fut1

27. Alpha-(1,3)-fucosyltransferase (FUT93g)
   Type IIH glycolipid + GDP-L-fucose → Ley glycolipid + GDP C10H12N5O11P2 + H+  (Golgi apparatus)
   Genes: Fut9

28. Alpha-(1,3)-fucosyltransferase (FUT91g)
   Lactoneotetraosylceramide + GDP-L-fucose → Lacto-N-fucopentaosyl III ceramide + GDP C10H12N5O11P2 + H+  (Golgi apparatus)
   Genes: Fut9

29. Type 2 lactosamine alpha-2,3-sialyltransferase (ST3GAL61g), EC 2.4.99.10
   CMP-N-acetylneuraminate + Lactoneotetraosylceramide → Sialyl-3-paragloboside + CMP C9H12N3O8P + H+  (Golgi apparatus)
   Genes: St3gal6

30. Alpha-(1,3)-fucosyltransferase (FUT92g)
   Sialyl-3-paragloboside + GDP-L-fucose → IV3-a-NeuAc,III3-a-Fuc-nLc4Cer + GDP C10H12N5O11P2 + H+  (Golgi apparatus)
   Genes: Fut9

31. Alpha-2,8-sialyltransferase 8E (ST8SIA56g)
   Sialyl-3-paragloboside + CMP-N-acetylneuraminate → 3',8'-LD1 + CMP C9H12N3O8P + H+  (Golgi apparatus)
   Genes: St8sia5

Genes: B3gnt2, B3gnt3, B3gnt5, Fut1, Fut9, Gcnt2, St3gal6, St8sia5